Pathway: Pentose and glucuronate interconversions - Lysobacter antibioticus 76
KEGG pathway lab00040
Organism: Lysobacter antibioticus 76 (Prokaryotes > Bacteria > other Gammaproteobacteria > Lysobacter)
Derived from the reference map by orthology, which does not show that the pathway is active here.
Class: Metabolism > Carbohydrate metabolism

[Reactions]
UDP-glucose <=> UDP-glucuronate. UDP-glucose + H2O + 2 NAD+ <=> UDP-glucuronate + 2 NADH + 2 H+ (R00286, EC 1.1.1.22). Catalysed by UDPglucose 6-dehydrogenase: LA76x_2516.
D-Glucose 1-phosphate => UDP-glucose. UTP + D-Glucose 1-phosphate <=> Diphosphate + UDP-glucose (R00289, EC 2.7.7.9). Catalysed by UTP--glucose-1-phosphate uridylyltransferase: galU (LA76x_2324).
2,5-Dioxopentanoate => 2-Oxoglutarate. 2,5-Dioxopentanoate + NADP+ + H2O <=> 2-Oxoglutarate + NADPH + H+ (R00264, EC 1.2.1.26). Catalysed by 2,5-dioxopentanoate dehydrogenase: LA76x_0738.
5-Dehydro-4-deoxy-D-glucuronate <=> (4S)-4,6-Dihydroxy-2,5-dioxohexanoate (R04383, EC 5.3.1.17). Catalysed by 4-deoxy-L-threo-5-hexosulose-uronate ketol-isomerase: LA76x_2658.
2-Dehydro-3-deoxy-D-gluconate <=> (4S)-4,6-Dihydroxy-2,5-dioxohexanoate. 2-Dehydro-3-deoxy-D-gluconate + NAD+ <=> (4S)-4,6-Dihydroxy-2,5-dioxohexanoate + NADH + H+ (R01542, EC 1.1.1.127). Catalysed by 2-dehydro-3-deoxy-D-gluconate 5-dehydrogenase: kduD (LA76x_2659).
D-Ribulose 5-phosphate <=> D-Xylulose 5-phosphate (R01529, EC 5.1.3.1). Catalysed by ribulose-phosphate 3-epimerase: rpe (LA76x_1031).
D-Ribulose 1-phosphate <=> Glycerone phosphate + Glycolaldehyde (R12696, EC 4.1.2.17). Catalysed by L-fuculose-phosphate aldolase: LA76x_0611.
